C_perfringens_S107 (behzadk/ParaGEM): genome-scale metabolic model of an organism or community that the file does not name
File C_perfringens_S107.xml in the GitHub repository behzadk/ParaGEM.

The model has 1248 reactions, 942 metabolites and 591 genes. Metabolites by compartment: cytosol 675, extracellular space 149, periplasm 118.
The model file names no subsystems; reactions are grouped by the subsystem or pathway that their identifiers have in BiGG, VMH, KEGG or MetaCyc, so a group may be only a fragment of its pathway.

Subsystems (reactions, genes):
- Exchange and demand reactions: 151, 0
- Cell Envelope Biosynthesis: 105, 42
- Glycerophospholipid metabolism: 96, 13
- Nucleotide Salvage Pathway: 94, 54
- Cofactor and Prosthetic Group Biosynthesis: 88, 71
- Transport: 84, 84
- Transport, Inner Membrane: 75, 33
- Alternate Carbon Metabolism: 73, 65
- Membrane Lipid Metabolism: 37, 12
- Transport, extracellular: 36, 20
- Transport, Outer Membrane Porin: 33, 0
- Inorganic Ion Transport and Metabolism: 25, 18
- Purine and Pyrimidine Biosynthesis: 21, 20
- Arginine and proline metabolism: 20, 17
- Tyrosine, Tryptophan, and Phenylalanine Metabolism: 18, 13
- Glycolysis / Gluconeogenesis: 17, 23
- Reactions with no subsystem: 15, 13
- Lipids: 14, 1
- Methionine Metabolism: 11, 12
- Pentose phosphate pathway: 11, 10
- Threonine and Lysine Metabolism: 10, 10
- Cysteine Metabolism: 9, 10
- Fatty acid synthesis: 8, 0
- Cell wall: 8, 0
- Pyruvate metabolism: 7, 10
- Murein Recycling: 7, 4
- Carbohydrates and related molecules: 7, 2
- Glycine and Serine Metabolism: 7, 10
- Folate Metabolism: 7, 6
- Murein Biosynthesis: 6, 4
- Alanine and Aspartate Metabolism: 6, 8
- Transport, Outer Membrane: 5, 0
- Nucleotides and nucleic acids: 5, 2
- Amino acids and related molecules: 5, 2
- Nitrogen metabolism: 5, 2
- Oxidative Phosphorylation: 5, 7
- Energy Metabolism: 5, 7
- Galactose metabolism: 4, 3
- Purine metabolism: 4, 3
- Aromatic Compound degradation: 4, 0
- Pyrimidine metabolism: 4, 4
- Glutamate metabolism: 4, 4
- Methylglyoxal Metabolism: 4, 6
- Valine, leucine, and isoleucine metabolism: 4, 2
- Central Metabolism: 3, 3
- Fatty Acid Degradation: 3, 1
- Nucleotide Metabolism: 3, 3
- Starch and sucrose metabolism: 3, 4
- Butanoate metabolism: 3, 3
- Glycerolipid metabolism: 3, 6
- Fructose and mannose metabolism: 3, 3
- NAD Metabolism: 3, 3
- PHAs Metabolism: 2, 1
- Alanine, aspartate and glutamate metabolism: 2, 2
- Alternate Carbon and Nitrogen source, Amines and Polyamines Metabolism: 2, 1
- cyanophycin metabolism: 2, 2
- Secondary transporters: 2, 1
- Folate biosynthesis: 2, 2
- Riboflavin metabolism: 2, 2
- Nitrite metabolism: 2, 2
- Citric Acid Cycle: 2, 1
- Biomass and maintenance functions: 2, 4
- Nitrate Reduction Pathway: 2, 6
- Amino Acid Metabolism: 2, 1
- Gluconeogenesis: 2, 1
- Anaplerotic Reactions: 2, 2
- Aromatic Compounds Degradation, B Ketoadipate pathway: 1, 0
- Benzoate degradation: 1, 1
- Vitamins & Cofactor Biosynthesis: 1, 1
- Vitamins and Cofactor Biosynthesis: 1, 1
- Pyruvate Met: 1, 1
- Coenzymes and prosthetic groups: 1, 0
- IMP Biosynthesis: 1, 1
- 1 2 Propanediol Catabolism: 1, 1
- ATP-driven transport: 1, 3
- ARG transport: 1, 2
- Cellulose Metabolism: 1, 0
- Other Amino Acid Metabolism: 1, 1
- Other function: 1, 1
- Teichoic acid biosynthesis: 1, 0
- Putative Transporters: 1, 1
- Glyoxylate Metabolism: 1, 1
- Glyoxylate and dicarboxylate metabolism: 1, 1
- Calvin cycle/Pentose phosphate pathway: 1, 1
- Photosynthesis: 1, 1
- Wood Ljungadhl Pathway: 1, 0
- Nicotinate and nicotinamide metabolism: 1, 1
- TCA cycle: 1, 1
- Fatty Acid Metabolism: 1, 0
- Histidine metabolism: 1, 2
- Starch metabolism: 1, 1
- Raffinose Metabolism: 1, 1
- Oxidoreduction of electron transfer metabolites: 1, 1
- Cofactor and Prosthetic Group Metabolism: 1, 4
- Thiamine metabolism: 1, 1
- Tryptophan metabolism: 1, 2
- Aminosugar metabolism: 1, 1
- UREA CYCLE: 1, 0

Biomass reaction Biomass reaction: 0.0002165 10-Formyltetrahydrofolate + 0.498716 L-Alanine + 0.0002165 S-Adenosyl-L-methionine + 0.28717 L-Arginine + 0.234029 L-Asparagine + 0.234029 L-Aspartate + 52.5472 ATP + 0.00505328 Calcium + 0.00505328 Chloride + 0.00055921 Coenzyme A + 9.70851e-05 Co2+ + 0.129616 CTP + 0.000688333 Cu2+ + 0.0889105 L-Cysteine + 0.0254033 DATP + 0.0262295 DCTP + 0.0262295 DGTP + 0.0254033 DTTP + 0.0002165 Flavin adenine dinucleotide oxidized + 0.00651927 Fe2+ + 0.00758041 Fe3+ + 0.255489 L-Glutamine + 0.255489 L-Glutamate + 0.59478 Glycine + 0.000970851 Glycerol teichoic acid n45 unlinked unsubstituted + 0.000970851 Glycerol teichoic acid n45 unlinked D ala substituted + 0.000970851 Glycerol teichoic acid n45 unlinked glucose substituted + 0.208826 GTP + 47.1848 H2O + 0.0919765 L-Histidine + 0.28206 L-Isoleucine + 0.189503 Potassium + 0.437399 L-Leucine + 4.85426e-05 Lipoteichoic acid n24 linked glucose substituted + 4.85426e-05 Lipoteichoic acid n24 linked N acetyl D glucosamine + 4.85426e-05 Lipoteichoic acid n24 linked D alanine substituted + 4.85426e-05 Lipoteichoic acid n24 linked unsubstituted + 0.333158 L-Lysine + 0.149206 L-Methionine + 0.00842213 Magnesium + 0.0002165 5,10-Methylenetetrahydrofolate + 0.000670858 Mn2+ + 9.70851e-05 Menaquinol 8 + 0.00177763 Nicotinamide adenine dinucleotide + 0.00043397 Nicotinamide adenine dinucleotide phosphate + 0.00970851 Peptidoglycan subunit of Bacillus subtilis + 0.179865 L-Phenylalanine + 0.214611 L-Proline + 0.0002165 Pyridoxal 5'-phosphate + 0.0002165 Riboflavin + 0.209502 L-Serine + 0.00421155 Sulfate + 0.0002165 5,6,7,8-Tetrahydrofolate + 0.0002165 Thiamine diphosphate + 0.246292 L-Threonine + 0.0551861 L-Tryptophan + 0.133876 L-Tyrosine + 0.139904 UTP + 0.410827 L-Valine + 0.00033106 Zinc => 52.3774 ADP + 52.3774 H+ + 52.3732 Phosphate + 0.751345 Diphosphate